L-arginine biosynthesis II (acetyl cycle) in an organism or community that the file does not name
Subsystem of C_symbiosum (DriesClose/Validation-PaRMMoSaHN), a genome-scale metabolic model of an organism or community that the file does not name. It holds 9 reactions and 9 genes.

1. hydrogen-carbonate:L-glutamine amido-ligase (ADP-forming, carbamate-phosphorylating) (rxn00414_c0), EC 6.3.5.5, 2.7.2.9
   H2O + 2 ATP + L-Glutamine + H2CO3 -> Phosphate + 2 H+ + 2 ADP + L-Glutamate + Carbamoylphosphate  (cytosol)
   Genes: (NOEMGP_09090 or NOEMGP_09380) and NOEMGP_09095

2. Acetyl-CoA:L-glutamate N-acetyltransferase (rxn00192_c0), EC 2.3.1.1
   L-Glutamate + Acetyl-CoA -> H+ + CoA + N-Acetyl-L-glutamate  (cytosol)
   Genes: NOEMGP_01115

3. ATP:N-acetyl-L-glutamate 5-phosphotransferase (rxn01917_c0), EC 2.7.2.8
   ATP + N-Acetyl-L-glutamate <-> ADP + n-acetylglutamyl-phosphate  (cytosol)
   Genes: NOEMGP_01120

4. N-acetyl-L-glutamate-5-semialdehyde:NADP+ 5-oxidoreductase (phosphrylating) (rxn02465_c0), EC 1.2.1.38
   Phosphate + NADP + 2-Acetamido-5-oxopentanoate <-> H+ + NADPH + n-acetylglutamyl-phosphate  (cytosol)
   Genes: NOEMGP_01110

5. N2-Acetyl-L-ornithine:L-glutamate N-acetyltransferase (rxn01636_c0), EC 2.3.1.35
   L-Glutamate + N-Acetylornithine -> N-Acetyl-L-glutamate + Ornithine  (cytosol)
   Genes: NOEMGP_01115

6. Carbamoyl-phosphate:L-ornithine carbamoyltransferase (rxn01019_c0), EC 2.1.3.3
   Carbamoylphosphate + Ornithine -> Phosphate + H+ + Citrulline  (cytosol)
   Genes: NOEMGP_01130

7. L-Citrulline:L-aspartate ligase (AMP-forming) (rxn01434_c0), EC 6.3.4.5
   ATP + L-Aspartate + Citrulline -> PPi + 2 H+ + AMP + L-Argininosuccinate  (cytosol)
   Genes: NOEMGP_01100

8. 2-(Nomega-L-arginino)succinate arginine-lyase (fumarate-forming) (rxn00802_c0), EC 4.3.2.1
   L-Argininosuccinate <-> L-Arginine + Fumarate  (cytosol)
   Genes: NOEMGP_01105

9. rxn07456 (rxn07456_c0), EC 6.3.5.5, 2.7.2.9
   NH3 + 2 ATP + H2CO3 -> Phosphate + 2 H+ + 2 ADP + Carbamoylphosphate  (cytosol)
   Genes: (NOEMGP_09090 or NOEMGP_09380) and NOEMGP_09095